A KEGG organism pathway
Organism: Procambarus clarkii (red swamp crayfish) (Eukaryotes > Animals > other Arthropods > Crustaceans) (part 2 of 9)
Projected from a reference pathway through KEGG orthologs, so not all of it need apply to this organism.

## Reaction sequence 7
(3) From the substrate of step 1: AMP <=> Adenosine. AMP + H2O <=> Adenosine + Orthophosphate (R00183, EC 3.1.3.5). Catalysed by 5'-nucleotidase: 123745619, 138356256.
(4) Adenosine <=> Inosine. Adenosine + H2O <=> Inosine + Ammonia (R01560, EC 3.5.4.4). Catalysed by adenosine deaminase: 123774762; adenosine deaminase CECR1: 123752774.
(5) Inosine <=> Hypoxanthine. Inosine + Orthophosphate <=> Hypoxanthine + alpha-D-Ribose 1-phosphate (R01863, EC 2.4.2.1). Catalysed by purine-nucleoside phosphorylase: 123771018.
(6) Hypoxanthine <=> Xanthine. Hypoxanthine + NAD+ + H2O <=> Xanthine + NADH + H+ (R01768, EC 1.17.1.4). Catalysed by xanthine dehydrogenase/oxidase: 123760653, 123761435, 123764494, 123769025. Alternatively: Hypoxanthine + Oxygen + H2O <=> Xanthine + Hydrogen peroxide (R01769, EC 1.17.3.2). Catalysed by xanthine dehydrogenase/oxidase: 123760653, 123761435, 123764494, 123769025.
(7) Xanthine <=> Urate. Xanthine + NAD+ + H2O <=> Urate + NADH + H+ (R02103, EC 1.17.1.4). Catalysed by xanthine dehydrogenase/oxidase: 123760653, 123761435, 123764494, 123769025. Alternatively: Xanthine + H2O + Oxygen <=> Urate + Hydrogen peroxide (R02107, EC 1.17.3.2). Catalysed by xanthine dehydrogenase/oxidase: 123760653, 123761435, 123764494, 123769025.

## Reaction sequence 8
(1) Oxaloacetate + Acetyl-CoA <=> Citrate. Citrate + CoA <=> Acetyl-CoA + H2O + Oxaloacetate (R00351, EC 2.3.3.1). Catalysed by citrate synthase: kdn (123756769).
(2) Citrate <=> Isocitrate. Citrate <=> cis-Aconitate + H2O (R01325, EC 4.2.1.3). Catalysed by aconitate hydratase: 123745638. Then: Isocitrate <=> cis-Aconitate + H2O (R01900, EC 4.2.1.3). Catalysed by aconitate hydratase: 123745638. Alternatively: Citrate <=> Isocitrate (R01324, EC 4.2.1.3). Catalysed by aconitate hydratase: 123745638.
(3) Isocitrate <=> 2-Oxoglutarate. Isocitrate + NADP+ <=> Oxalosuccinate + NADPH + H+ (R01899, EC 1.1.1.42). Catalysed by isocitrate dehydrogenase: 123758244, Idh (123758315). Then: Oxalosuccinate <=> 2-Oxoglutarate + CO2 (R00268, EC 1.1.1.42). Catalysed by isocitrate dehydrogenase: 123758244, Idh. Alternatively: Isocitrate + NADP+ <=> 2-Oxoglutarate + CO2 + NADPH + H+ (R00267, EC 1.1.1.42). Catalysed by isocitrate dehydrogenase: 123758244, Idh. Alternatively: Isocitrate + NAD+ <=> 2-Oxoglutarate + CO2 + NADH + H+ (R00709, EC 1.1.1.41). Catalysed by isocitrate dehydrogenase (NAD+): Idh3a (123746711), Idh3g (123761612), Idh3b (123766401).

## Reaction sequence 9 (genes listed for only part of it)
(1) alpha-D-Glucose <=> alpha-D-Glucose 6-phosphate. ATP + alpha-D-Glucose <=> ADP + alpha-D-Glucose 6-phosphate (R01786, EC 2.7.1.1). Catalysed by hexokinase: 123769781, Hex-A (123773392). Alternatively: alpha-D-Glucose + ADP <=> alpha-D-Glucose 6-phosphate + AMP (R09085, EC 2.7.1.147). Catalysed by ADP-dependent glucokinase: 123756351.
(2) alpha-D-Glucose 6-phosphate <=> D-Fructose 6-phosphate. Reaction R13199. No gene is listed for this step.
(3) D-Fructose 6-phosphate <=> D-Fructose 1,6-bisphosphate. ATP + D-Fructose 6-phosphate <=> ADP + D-Fructose 1,6-bisphosphate (R00756, EC 2.7.1.11). Catalysed by 6-phosphofructokinase 1: Pfk (123771962).
(4) D-Fructose 1,6-bisphosphate <=> Glycerone phosphate + D-Glyceraldehyde 3-phosphate (R01068, EC 4.1.2.13). Catalysed by fructose-bisphosphate aldolase, class I: Ald1 (123768116), 123768117.
(5) Glycerone phosphate <=> D-Glyceraldehyde 3-phosphate. Reaction R01015. No gene is listed for this step.
(6) D-Glyceraldehyde 3-phosphate <=> 3-Phospho-D-glyceroyl phosphate. D-Glyceraldehyde 3-phosphate + Orthophosphate + NAD+ <=> 3-Phospho-D-glyceroyl phosphate + NADH + H+ (R01061, EC 1.2.1.12). Catalysed by glyceraldehyde 3-phosphate dehydrogenase (phosphorylating): 123763002, 138350777.
(7) 3-Phospho-D-glyceroyl phosphate <=> 3-Phospho-D-glycerate. ATP + 3-Phospho-D-glycerate <=> ADP + 3-Phospho-D-glyceroyl phosphate (R01512, EC 2.7.2.3). Catalysed by phosphoglycerate kinase: Pgk (123765224).
(8) 3-Phospho-D-glycerate <=> 2-Phospho-D-glycerate. 2-Phospho-D-glycerate <=> 3-Phospho-D-glycerate (R01518, EC 5.4.2.11). Catalysed by 2,3-bisphosphoglycerate-dependent phosphoglycerate mutase: 123758415.
(9) 2-Phospho-D-glycerate <=> Phosphoenolpyruvate. Reaction R00658. No gene is listed for this step.
(10) Phosphoenolpyruvate <=> Pyruvate. ATP + Pyruvate <=> ADP + Phosphoenolpyruvate (R00200, EC 2.7.1.40). Catalysed by pyruvate kinase: 123767987.

## Reaction sequence 10
(1) (6Z,9Z,12Z,15Z,18Z,21Z)-Tetracosahexaenoyl-CoA => (2E,6Z,9Z,12Z,15Z,18Z,21Z)-Tetracosaheptaenoyl-CoA. (6Z,9Z,12Z,15Z,18Z,21Z)-Tetracosahexaenoyl-CoA + Oxygen <=> (2E,6Z,9Z,12Z,15Z,18Z,21Z)-Tetracosaheptaenoyl-CoA + Hydrogen peroxide (R07934, EC 1.3.3.6). Catalysed by acyl-CoA oxidase: 123757282, 123768430, 123769769.
(2) (2E,6Z,9Z,12Z,15Z,18Z,21Z)-Tetracosaheptaenoyl-CoA => (3R,6Z,9Z,12Z,15Z,18Z,21Z)-3-Hydroxytetracosahexaenoyl-CoA. (3R,6Z,9Z,12Z,15Z,18Z,21Z)-3-Hydroxytetracosahexaenoyl-CoA <=> (2E,6Z,9Z,12Z,15Z,18Z,21Z)-Tetracosaheptaenoyl-CoA + H2O (R07935, EC 4.2.1.119). Catalysed by (3R)-3-hydroxyacyl-CoA dehydrogenase / 3a,7a,12a-trihydroxy-5b-cholest-24-enoyl-CoA hydratase / enoyl-CoA hydratase 2: Mfe2 (123765087).
(3) (3R,6Z,9Z,12Z,15Z,18Z,21Z)-3-Hydroxytetracosahexaenoyl-CoA => (6Z,9Z,12Z,15Z,18Z,21Z)-3-Oxotetracosahexaenoyl-CoA. (3R,6Z,9Z,12Z,15Z,18Z,21Z)-3-Hydroxytetracosahexaenoyl-CoA + NAD+ <=> (6Z,9Z,12Z,15Z,18Z,21Z)-3-Oxotetracosahexaenoyl-CoA + NADH + H+ (R07936, EC 1.1.1.-). Catalysed by (3R)-3-hydroxyacyl-CoA dehydrogenase / 3a,7a,12a-trihydroxy-5b-cholest-24-enoyl-CoA hydratase / enoyl-CoA hydratase 2: Mfe2.
(4) (6Z,9Z,12Z,15Z,18Z,21Z)-3-Oxotetracosahexaenoyl-CoA => (4Z,7Z,10Z,13Z,16Z,19Z)-Docosahexaenoyl-CoA. (4Z,7Z,10Z,13Z,16Z,19Z)-Docosahexaenoyl-CoA + Acetyl-CoA <=> CoA + (6Z,9Z,12Z,15Z,18Z,21Z)-3-Oxotetracosahexaenoyl-CoA (R07937, EC 2.3.1.176). Catalysed by sterol carrier protein 2: 123762972.
(5) New starting compound: (6Z,9Z,12Z,15Z,18Z)-Tetracosapentaenoyl-CoA => (2E,6Z,9Z,12Z,15Z,18Z)-Tetracosahexaenoyl-CoA. (6Z,9Z,12Z,15Z,18Z)-Tetracosapentaenoyl-CoA + Oxygen <=> (2E,6Z,9Z,12Z,15Z,18Z)-Tetracosahexaenoyl-CoA + Hydrogen peroxide (R07950, EC 1.3.3.6). Catalysed by acyl-CoA oxidase: 123757282, 123768430, 123769769.
(6) (2E,6Z,9Z,12Z,15Z,18Z)-Tetracosahexaenoyl-CoA => (3R,6Z,9Z,12Z,15Z,18Z)-3-Hydroxytetracosapentaenoyl-CoA. (3R,6Z,9Z,12Z,15Z,18Z)-3-Hydroxytetracosapentaenoyl-CoA <=> (2E,6Z,9Z,12Z,15Z,18Z)-Tetracosahexaenoyl-CoA + H2O (R07951, EC 4.2.1.119). Catalysed by (3R)-3-hydroxyacyl-CoA dehydrogenase / 3a,7a,12a-trihydroxy-5b-cholest-24-enoyl-CoA hydratase / enoyl-CoA hydratase 2: Mfe2.
(7) (3R,6Z,9Z,12Z,15Z,18Z)-3-Hydroxytetracosapentaenoyl-CoA => (6Z,9Z,12Z,15Z,18Z)-3-Oxotetracosapentaenoyl-CoA. (3R,6Z,9Z,12Z,15Z,18Z)-3-Hydroxytetracosapentaenoyl-CoA + NAD+ <=> (6Z,9Z,12Z,15Z,18Z)-3-Oxotetracosapentaenoyl-CoA + NADH + H+ (R07952, EC 1.1.1.-). Catalysed by (3R)-3-hydroxyacyl-CoA dehydrogenase / 3a,7a,12a-trihydroxy-5b-cholest-24-enoyl-CoA hydratase / enoyl-CoA hydratase 2: Mfe2.
(8) (6Z,9Z,12Z,15Z,18Z)-3-Oxotetracosapentaenoyl-CoA => (4Z,7Z,10Z,13Z,16Z)-Docosapentaenoyl-CoA. (4Z,7Z,10Z,13Z,16Z)-Docosapentaenoyl-CoA + Acetyl-CoA <=> CoA + (6Z,9Z,12Z,15Z,18Z)-3-Oxotetracosapentaenoyl-CoA (R07953, EC 2.3.1.176). Catalysed by sterol carrier protein 2: 123762972.

## Reaction sequence 11
(1) Glycine <=> 5-Aminolevulinate. Succinyl-CoA + Glycine <=> 5-Aminolevulinate + CoA + CO2 (R00830, EC 2.3.1.37). Catalysed by 5-aminolevulinate synthase: Alas (123752809).
(2) 5-Aminolevulinate <=> Porphobilinogen. 2 5-Aminolevulinate <=> Porphobilinogen + 2 H2O (R00036, EC 4.2.1.24). Catalysed by porphobilinogen synthase: Pbgs (123772385).
(3) Porphobilinogen <=> Hydroxymethylbilane. 4 Porphobilinogen + H2O <=> Hydroxymethylbilane + 4 Ammonia (R00084, EC 2.5.1.61). Catalysed by hydroxymethylbilane synthase: Hmbs (123766448).
(4) Hydroxymethylbilane <=> Uroporphyrinogen III. Hydroxymethylbilane <=> Uroporphyrinogen III + H2O (R03165, EC 4.2.1.75). Catalysed by uroporphyrinogen-III synthase: 123759638.
(5) Uroporphyrinogen III <=> Coproporphyrinogen III. Uroporphyrinogen III <=> Coproporphyrinogen III + 4 CO2 (R03197, EC 4.1.1.37). Catalysed by uroporphyrinogen decarboxylase: Urod (123756262).
(6) Coproporphyrinogen III <=> Protoporphyrinogen IX. Coproporphyrinogen III + Oxygen <=> Protoporphyrinogen IX + 2 CO2 + 2 H2O (R03220, EC 1.3.3.3). Catalysed by coproporphyrinogen III oxidase: Coprox (123771737).
(7) Protoporphyrinogen IX <=> Protoporphyrin. Protoporphyrinogen IX + 3 Oxygen <=> Protoporphyrin + 3 Hydrogen peroxide (R03222, EC 1.3.3.4). Catalysed by protoporphyrinogen/coproporphyrinogen III oxidase: Ppox (123772223).
(8) Protoporphyrin <=> Heme. Protoporphyrin + Fe2+ <=> Heme + 2 H+ (R00310, EC 4.98.1.1). Catalysed by protoporphyrin/coproporphyrin ferrochelatase: FeCH (123769193).

## Reaction sequence 12 (genes listed for only part of it)
(1) 4-Hydroxybenzoate + all-trans-Polyprenyl diphosphate <=> 4-Hydroxy-3-polyprenylbenzoate. all-trans-Polyprenyl diphosphate + 4-Hydroxybenzoate <=> 4-Hydroxy-3-polyprenylbenzoate + Diphosphate (R05000, EC 2.5.1.39). Catalysed by 4-hydroxybenzoate polyprenyltransferase: Coq2 (123764433).
(2) 4-Hydroxy-3-polyprenylbenzoate <=> 3,4-Dihydroxy-5-polyprenylbenzoate. 4-Hydroxy-3-polyprenylbenzoate + 2 Reduced [2Fe-2S] ferredoxin + Oxygen + 2 H+ <=> 3,4-Dihydroxy-5-polyprenylbenzoate + 2 Oxidized [2Fe-2S] ferredoxin + H2O (R08770, EC 1.14.15.45). Catalysed by 4-hydroxy-3-polyprenylbenzoate 5-hydroxylase / 2-methoxy-6-polyprenylphenol 4-hydroxylase: Coq6 (123775320).
(3) 3,4-Dihydroxy-5-polyprenylbenzoate <=> 3-Methoxy-4-hydroxy-5-polyprenylbenzoate. 3,4-Dihydroxy-5-polyprenylbenzoate + S-Adenosyl-L-methionine <=> 3-Methoxy-4-hydroxy-5-polyprenylbenzoate + S-Adenosyl-L-homocysteine (R08771, EC 2.1.1.114). Catalysed by polyprenyldihydroxybenzoate methyltransferase / 3-demethylubiquinol 3-O-methyltransferase: 123763535.
(4) 3-Methoxy-4-hydroxy-5-polyprenylbenzoate <=> 2-Polyprenyl-6-methoxyphenol. 3-Methoxy-4-hydroxy-5-polyprenylbenzoate <=> 2-Polyprenyl-6-methoxyphenol + CO2 (R08772, EC 4.1.1.130). Catalysed by 4-hydroxy-3-methoxy-5-polyprenylbenzoate decarboxylase: Coq4 (123774070).
(5) 2-Polyprenyl-6-methoxyphenol <=> 2-Methoxy-6-all-trans-polyprenyl-1,4-benzoquinol. 2-Polyprenyl-6-methoxyphenol + 2 Reduced [2Fe-2S] ferredoxin + Oxygen + 2 H+ <=> 2-Methoxy-6-all-trans-polyprenyl-1,4-benzoquinol + 2 Oxidized [2Fe-2S] ferredoxin + H2O (R13426, EC 1.14.15.46). Catalysed by 4-hydroxy-3-polyprenylbenzoate 5-hydroxylase / 2-methoxy-6-polyprenylphenol 4-hydroxylase: Coq6.
(6) 2-Methoxy-6-all-trans-polyprenyl-1,4-benzoquinol <=> 5-Methoxy-2-methyl-3-(all-trans-polyprenyl)benzene-1,4-diol. S-Adenosyl-L-methionine + 2-Methoxy-6-all-trans-polyprenyl-1,4-benzoquinol <=> S-Adenosyl-L-homocysteine + 5-Methoxy-2-methyl-3-(all-trans-polyprenyl)benzene-1,4-diol (R09737, EC 2.1.1.201). Catalysed by 2-methoxy-6-polyprenyl-1,4-benzoquinol methylase: Coq5 (123770069).
(7) 5-Methoxy-2-methyl-3-(all-trans-polyprenyl)benzene-1,4-diol => 2-Polyprenyl-3-methyl-6-methoxy-1,4-benzoquinone. Reaction R13456. No gene is listed for this step.
(8) 2-Polyprenyl-3-methyl-6-methoxy-1,4-benzoquinone <=> 2-Polyprenyl-3-methyl-5-hydroxy-6-methoxy-1,4-benzoquinone. 2-Polyprenyl-3-methyl-6-methoxy-1,4-benzoquinone + NADH + Oxygen <=> 2-Polyprenyl-3-methyl-5-hydroxy-6-methoxy-1,4-benzoquinone + NAD+ + H2O (R13408, EC 1.14.13.253). Catalysed by 3-demethoxyubiquinone 3-hydroxylase (NADH): Coq7 (123747401).
(9) 2-Polyprenyl-3-methyl-5-hydroxy-6-methoxy-1,4-benzoquinone <=> Ubiquinone. 2-Polyprenyl-3-methyl-5-hydroxy-6-methoxy-1,4-benzoquinone + S-Adenosyl-L-methionine <=> Ubiquinone + S-Adenosyl-L-homocysteine (R08781, EC 2.1.1.64). Catalysed by polyprenyldihydroxybenzoate methyltransferase / 3-demethylubiquinol 3-O-methyltransferase: 123763535.

## Reaction sequence 13 (genes listed for only part of it)
(1) Oxaloacetate <=> Phosphoenolpyruvate. GTP + Oxaloacetate <=> GDP + Phosphoenolpyruvate + CO2 (R00431, EC 4.1.1.32). Catalysed by phosphoenolpyruvate carboxykinase (GTP): 123746334, 123746335, 123746336, 123746337. Alternatively: ITP + Oxaloacetate <=> IDP + Phosphoenolpyruvate + CO2 (R00726, EC 4.1.1.32). Catalysed by phosphoenolpyruvate carboxykinase (GTP): 123746334, 123746335, 123746336, 123746337.
(2) Phosphoenolpyruvate <=> 2-Phospho-D-glycerate. Reaction R00658. No gene is listed for this step.
(3) 2-Phospho-D-glycerate <=> 3-Phospho-D-glycerate. Reaction R01518 (123758415), as in step 8 of reaction sequence 9.
(4) 3-Phospho-D-glycerate <=> 3-Phospho-D-glyceroyl phosphate. Reaction R01512 (Pgk), as in step 7 of reaction sequence 9.
(5) 3-Phospho-D-glyceroyl phosphate <=> D-Glyceraldehyde 3-phosphate. Reaction R01061 (123763002, 138350777), as in step 6 of reaction sequence 9.
(6) D-Glyceraldehyde 3-phosphate <=> Glycerone phosphate. Reaction R01015. No gene is listed for this step.
(7) Glycerone phosphate + D-Glyceraldehyde 3-phosphate <=> D-Fructose 1,6-bisphosphate. Reaction R01068 (Ald1, 123768117), as in step 4 of reaction sequence 9.
(8) D-Fructose 1,6-bisphosphate <=> D-Fructose 6-phosphate. D-Fructose 1,6-bisphosphate + H2O <=> D-Fructose 6-phosphate + Orthophosphate (R00762, EC 3.1.3.11). Catalysed by fructose-1,6-bisphosphatase I: fbp (123760072).

## Reaction sequence 14
(1) Acetyl-CoA <=> Acetoacetyl-CoA. Reaction R00238 (Acat2, Acat1, yip2, Mtpbeta), as in step 28 of reaction sequence 2.
(2) Acetoacetyl-CoA + Acetyl-CoA <=> (S)-3-Hydroxy-3-methylglutaryl-CoA. (S)-3-Hydroxy-3-methylglutaryl-CoA + CoA <=> Acetyl-CoA + H2O + Acetoacetyl-CoA (R01978, EC 2.3.3.10). Catalysed by hydroxymethylglutaryl-CoA synthase: 123774039, Hmgs (123774633).
(3) (S)-3-Hydroxy-3-methylglutaryl-CoA <=> (R)-Mevalonate. (R)-Mevalonate + CoA + 2 NADP+ <=> (S)-3-Hydroxy-3-methylglutaryl-CoA + 2 NADPH + 2 H+ (R02082, EC 1.1.1.34). Catalysed by hydroxymethylglutaryl-CoA reductase (NADPH): Hmgcr (123767677).
(4) (R)-Mevalonate <=> (R)-5-Phosphomevalonate. ATP + (R)-Mevalonate <=> ADP + (R)-5-Phosphomevalonate (R02245, EC 2.7.1.36). Catalysed by mevalonate kinase: Mvk (138349477).
(5) (R)-5-Phosphomevalonate <=> (R)-5-Diphosphomevalonate. ATP + (R)-5-Phosphomevalonate <=> ADP + (R)-5-Diphosphomevalonate (R03245, EC 2.7.4.2). Catalysed by phosphomevalonate kinase: Pmvk (123768548).
(6) (R)-5-Diphosphomevalonate <=> Isopentenyl diphosphate. ATP + (R)-5-Diphosphomevalonate <=> ADP + Orthophosphate + Isopentenyl diphosphate + CO2 (R01121, EC 4.1.1.33). Catalysed by diphosphomevalonate decarboxylase: Mvd (123755828).
(7) Isopentenyl diphosphate <=> Dimethylallyl diphosphate (R01123, EC 5.3.3.2). Catalysed by isopentenyl-diphosphate Delta-isomerase: Idi (123771964).

## Reaction sequence 15
(1) Xanthine <=> Urate. Reaction R02103 (123760653, 123761435, 123764494, 123769025), as in step 7 of reaction sequence 7. Alternatively: Reaction R02107 (123760653, 123761435, 123764494, 123769025), as in step 7 of reaction sequence 7.
(2) Urate <=> 5-Hydroxyisourate. Urate + Oxygen + H2O <=> 5-Hydroxyisourate + Hydrogen peroxide (R02106, EC 1.7.3.3). Catalysed by urate oxidase: Uro (123762554).
(3) 5-Hydroxyisourate <=> 5-Hydroxy-2-oxo-4-ureido-2,5-dihydro-1H-imidazole-5-carboxylate. 5-Hydroxyisourate + H2O <=> 5-Hydroxy-2-oxo-4-ureido-2,5-dihydro-1H-imidazole-5-carboxylate (R06601, EC 3.5.2.17). Catalysed by 5-hydroxyisourate hydrolase: 123754902.
(4) 5-Hydroxy-2-oxo-4-ureido-2,5-dihydro-1H-imidazole-5-carboxylate <=> (S)-Allantoin. 5-Hydroxy-2-oxo-4-ureido-2,5-dihydro-1H-imidazole-5-carboxylate <=> (S)-Allantoin + CO2 (R06604, EC 4.1.1.97). Catalysed by 2-oxo-4-hydroxy-4-carboxy-5-ureidoimidazoline decarboxylase: 123746723.
(5) (S)-Allantoin <=> Allantoate. (S)-Allantoin + H2O <=> Allantoate (R02425, EC 3.5.2.5). Catalysed by allantoinase: 123758075.
(6) Allantoate <=> Urea. Allantoate + H2O <=> (S)-Ureidoglycolate + Urea (R02422, EC 3.5.3.4). Catalysed by allantoicase: 123773984.

## Reaction sequence 16
(1) Uracil <=> 5,6-Dihydrouracil. 5,6-Dihydrouracil + NADP+ <=> Uracil + NADPH + H+ (R00978, EC 1.3.1.2). Catalysed by dihydropyrimidine dehydrogenase (NADP+): su(r) (123771880).
(2) 5,6-Dihydrouracil <=> 3-Ureidopropionate. 5,6-Dihydrouracil + H2O <=> 3-Ureidopropionate (R02269, EC 3.5.2.2). Catalysed by dihydropyrimidinase: CRMP (123757814).
(3) 3-Ureidopropionate <=> beta-Alanine. 3-Ureidopropionate + H2O <=> beta-Alanine + CO2 + Ammonia (R00905, EC 3.5.1.6). Catalysed by beta-ureidopropionase: 123756765, pyd3 (123756766).
(4) New starting compound: Thymine <=> (R)-5,6-Dihydrothymine. (R)-5,6-Dihydrothymine + NADP+ <=> Thymine + NADPH + H+ (R01415, EC 1.3.1.2). Catalysed by dihydropyrimidine dehydrogenase (NADP+): su(r).
(5) (R)-5,6-Dihydrothymine <=> (R)-3-Ureidoisobutyrate. (R)-5,6-Dihydrothymine + H2O <=> (R)-3-Ureidoisobutyrate (R03055, EC 3.5.2.2). Catalysed by dihydropyrimidinase: CRMP.
(6) (R)-3-Ureidoisobutyrate <=> (R)-3-Amino-2-methylpropanoate. (R)-3-Ureidoisobutyrate + H2O <=> (R)-3-Amino-2-methylpropanoate + CO2 + Ammonia (R04666, EC 3.5.1.6). Catalysed by beta-ureidopropionase: 123756765, pyd3.

## Reaction sequence 17
(1) 2-Oxoglutarate + Enzyme N6-(lipoyl)lysine => [Dihydrolipoyllysine-residue succinyltransferase] S-succinyldihydrolipoyllysine. 2-Oxoglutarate + Thiamin diphosphate <=> 3-Carboxy-1-hydroxypropyl-ThPP + CO2 (R00621, EC 1.2.4.2). Catalysed by 2-oxoglutarate dehydrogenase E1 component: Ogdh (123758805). Then: 3-Carboxy-1-hydroxypropyl-ThPP + Enzyme N6-(lipoyl)lysine <=> [Dihydrolipoyllysine-residue succinyltransferase] S-succinyldihydrolipoyllysine + Thiamin diphosphate (R03316, EC 1.2.4.2). Catalysed by 2-oxoglutarate dehydrogenase E1 component: Ogdh. Alternatively: 2-Oxoglutarate + Enzyme N6-(lipoyl)lysine <=> [Dihydrolipoyllysine-residue succinyltransferase] S-succinyldihydrolipoyllysine + CO2 (R01700, EC 1.2.4.2). Catalysed by 2-oxoglutarate dehydrogenase E1 component: Ogdh.
(2) [Dihydrolipoyllysine-residue succinyltransferase] S-succinyldihydrolipoyllysine => Succinyl-CoA + Enzyme N6-(dihydrolipoyl)lysine. Succinyl-CoA + Enzyme N6-(dihydrolipoyl)lysine <=> CoA + [Dihydrolipoyllysine-residue succinyltransferase] S-succinyldihydrolipoyllysine (R02570, EC 2.3.1.61). Catalysed by 2-oxoglutarate dehydrogenase E2 component (dihydrolipoamide succinyltransferase): 123772716.
(3) Enzyme N6-(dihydrolipoyl)lysine <=> Enzyme N6-(lipoyl)lysine. Reaction R07618 (123755148), as in step 7 of reaction sequence 5.
(4) Succinyl-CoA <=> Succinate. GTP + Succinate + CoA <=> GDP + Orthophosphate + Succinyl-CoA (R00432, EC 6.2.1.4). Catalysed by succinyl-CoA synthetase alpha subunit: Scsalpha1 (123768109); succinyl-CoA synthetase beta subunit: ScsbetaA (123767887), ScsbetaG (123773961). Alternatively: ITP + Succinate + CoA <=> IDP + Orthophosphate + Succinyl-CoA (R00727, EC 6.2.1.4). Catalysed by succinyl-CoA synthetase alpha subunit: Scsalpha1; succinyl-CoA synthetase beta subunit: ScsbetaA, ScsbetaG.
(5) Succinate <=> Fumarate. Quinone + Succinate <=> Hydroquinone + Fumarate (R02164, EC 1.3.5.1). Catalysed by succinate dehydrogenase (ubiquinone) iron-sulfur subunit: 123761065; succinate dehydrogenase (ubiquinone) cytochrome b560 subunit: 123766244; succinate dehydrogenase (ubiquinone) membrane anchor subunit: SdhD (123762729).
(6) Fumarate <=> (S)-Malate. (S)-Malate <=> Fumarate + H2O (R01082, EC 4.2.1.2). Catalysed by fumarate hydratase, class II: 123753926.
(7) (S)-Malate <=> Oxaloacetate. (S)-Malate + NAD+ <=> Oxaloacetate + NADH + H+ (R00342, EC 1.1.1.37). Catalysed by malate dehydrogenase: Mdh1 (123746835); malate dehydrogenase: Mdh2 (123767656).

## Reaction sequence 18 (genes listed for only part of it)
(1) UDP-glucose <=> UDP-glucuronate. UDP-glucose + H2O + 2 NAD+ <=> UDP-glucuronate + 2 NADH + 2 H+ (R00286, EC 1.1.1.22). Catalysed by UDPglucose 6-dehydrogenase: sgl (123763983).
(2) UDP-glucuronate <=> beta-D-Glucuronoside. UDP-glucuronate + ROH <=> UDP + beta-D-Glucuronoside (R01383, EC 2.4.1.17). Catalysed by glucuronosyltransferase: 123747873, 123756151, 123758705, 123762219, 123762444, 123764888, 138349533.
(3) beta-D-Glucuronoside <=> D-Glucuronate. H2O + beta-D-Glucuronoside <=> D-Glucuronate + Alcohol (R01478, EC 3.2.1.31). Catalysed by beta-glucuronidase: 123770071.
(4) D-Glucuronate <=> L-Gulonate. L-Gulonate + NADP+ <=> D-Glucuronate + NADPH + H+ (R01481, EC 1.1.1.2). Catalysed by alcohol dehydrogenase (NADP+): 123747821, 123749832, 123758326, 123758327, 123768500.
(5) L-Gulonate <=> 3-Dehydro-L-gulonate. L-Gulonate + NAD+ <=> 3-Dehydro-L-gulonate + NADH + H+ (R02640, EC 1.1.1.45). Catalysed by L-gulonate 3-dehydrogenase: Had1 (123764372).
(6) 3-Dehydro-L-gulonate <=> L-Xylulose. Reaction R01905. No gene is listed for this step.
(7) L-Xylulose <=> Xylitol. Xylitol + NADP+ <=> L-Xylulose + NADPH + H+ (R01904, EC 1.1.1.10). Catalysed by L-xylulose reductase: 123773443.
(8) Xylitol <=> D-Xylulose. Reaction R01896. No gene is listed for this step.
(9) D-Xylulose <=> D-Xylulose 5-phosphate. Reaction R01639. No gene is listed for this step.

## Reaction sequence 19
(1) GTP <=> Formamidopyrimidine nucleoside triphosphate. GTP + H2O <=> Formamidopyrimidine nucleoside triphosphate (R00428, EC 3.5.4.16). Catalysed by GTP cyclohydrolase IA: Pu (123770827).
(2) Formamidopyrimidine nucleoside triphosphate <=> 2,5-Diaminopyrimidine nucleoside triphosphate. Formamidopyrimidine nucleoside triphosphate + H2O <=> 2,5-Diaminopyrimidine nucleoside triphosphate + Formate (R05046, EC 3.5.4.16). Catalysed by GTP cyclohydrolase IA: Pu.
(3) 2,5-Diaminopyrimidine nucleoside triphosphate <=> 2,5-Diamino-6-(5'-triphosphoryl-3',4'-trihydroxy-2'-oxopentyl)-amino-4-oxopyrimidine (R05048, EC 3.5.4.16). Catalysed by GTP cyclohydrolase IA: Pu.
(4) 2,5-Diamino-6-(5'-triphosphoryl-3',4'-trihydroxy-2'-oxopentyl)-amino-4-oxopyrimidine <=> 7,8-Dihydroneopterin 3'-triphosphate. 7,8-Dihydroneopterin 3'-triphosphate + H2O <=> 2,5-Diamino-6-(5'-triphosphoryl-3',4'-trihydroxy-2'-oxopentyl)-amino-4-oxopyrimidine (R04639, EC 3.5.4.16). Catalysed by GTP cyclohydrolase IA: Pu.
(5) 7,8-Dihydroneopterin 3'-triphosphate <=> 6-Pyruvoyltetrahydropterin. 7,8-Dihydroneopterin 3'-triphosphate <=> 6-Pyruvoyltetrahydropterin + Triphosphate (R04286, EC 4.2.3.12). Catalysed by 6-pyruvoyltetrahydropterin/6-carboxytetrahydropterin synthase: pr (123755714).
(6) 6-Pyruvoyltetrahydropterin <=> Tetrahydrobiopterin. Tetrahydrobiopterin + 2 NADP+ <=> 6-Pyruvoyltetrahydropterin + 2 NADPH + 2 H+ (R08208, EC 1.1.1.153). Catalysed by sepiapterin reductase: 123769461.

## Reaction sequence 20
(1) IMP <=> Xanthosine 5'-phosphate. IMP + NAD+ + H2O <=> Xanthosine 5'-phosphate + NADH + H+ (R01130, EC 1.1.1.205). Catalysed by IMP dehydrogenase: ras (123758723).
(2) Xanthosine 5'-phosphate <=> GMP. ATP + Xanthosine 5'-phosphate + Ammonia <=> AMP + Diphosphate + GMP (R01230, EC 6.3.5.2). Catalysed by GMP synthase (glutamine-hydrolysing): bur (123758037). Alternatively: ATP + Xanthosine 5'-phosphate + L-Glutamine + H2O <=> AMP + Diphosphate + GMP + L-Glutamate (R01231, EC 6.3.5.2). Catalysed by GMP synthase (glutamine-hydrolysing): bur.
(3) GMP <=> GDP. ATP + GMP <=> ADP + GDP (R00332, EC 2.7.4.8). Catalysed by guanylate kinase: 123745545.
(4) GDP <=> GTP. ATP + GDP <=> ADP + GTP (R00330, EC 2.7.4.6). Catalysed by nucleoside-diphosphate kinase: awd (123754037), nmdyn-D7 (123761295), 123767123.

## Reaction sequence 21
(1) UMP <=> UDP. ATP + UMP <=> ADP + UDP (R00158, EC 2.7.4.14). Catalysed by UMP-CMP kinase: Cmpk (123749956).
(2) UDP <=> UTP. ATP + UDP <=> ADP + UTP (R00156, EC 2.7.4.6). Catalysed by nucleoside-diphosphate kinase: awd, nmdyn-D7, 123767123.
(3) UTP <=> CTP. ATP + UTP + Ammonia <=> ADP + Orthophosphate + CTP (R00571, EC 6.3.4.2). Catalysed by CTP synthase: Ctps (123767139). Alternatively: ATP + UTP + L-Glutamine + H2O <=> ADP + Orthophosphate + CTP + L-Glutamate (R00573, EC 6.3.4.2). Catalysed by CTP synthase: Ctps.
(4) CTP <=> CDP. ATP + CDP <=> ADP + CTP (R00570, EC 2.7.4.6). Catalysed by nucleoside-diphosphate kinase: awd, nmdyn-D7, 123767123.

## Reaction sequence 22
(1) Tetrahydrofolate <=> 5,10-Methylenetetrahydrofolate. 5,10-Methylenetetrahydrofolate + Glycine + H2O <=> Tetrahydrofolate + L-Serine (R00945, EC 2.1.2.1). Catalysed by glycine hydroxymethyltransferase: Shmt (123759016), 123775367.
(2) 5,10-Methylenetetrahydrofolate <=> 5,10-Methenyltetrahydrofolate. 5,10-Methylenetetrahydrofolate + NADP+ <=> 5,10-Methenyltetrahydrofolate + NADPH (R01220, EC 1.5.1.5). Catalysed by methylenetetrahydrofolate dehydrogenase (NADP+) / methenyltetrahydrofolate cyclohydrolase / formyltetrahydrofolate synthetase: pug (123761672). Alternatively: 5,10-Methylenetetrahydrofolate + NAD+ <=> 5,10-Methenyltetrahydrofolate + NADH (R01218, EC 1.5.1.15). Catalysed by methylenetetrahydrofolate dehydrogenase(NAD+) / 5,10-methenyltetrahydrofolate cyclohydrolase: Nmdmc (123774020).
(3) 5,10-Methenyltetrahydrofolate <=> 10-Formyltetrahydrofolate. 5,10-Methenyltetrahydrofolate + H2O <=> 10-Formyltetrahydrofolate + H+ (R01655, EC 3.5.4.9). Catalysed by methylenetetrahydrofolate dehydrogenase (NADP+) / methenyltetrahydrofolate cyclohydrolase / formyltetrahydrofolate synthetase: pug; methylenetetrahydrofolate dehydrogenase(NAD+) / 5,10-methenyltetrahydrofolate cyclohydrolase: Nmdmc.
(4) 10-Formyltetrahydrofolate <=> Tetrahydrofolate. Tetrahydrofolate + Formate + ATP <=> ADP + Orthophosphate + 10-Formyltetrahydrofolate (R00943, EC 6.3.4.3). Catalysed by methylenetetrahydrofolate dehydrogenase (NADP+) / methenyltetrahydrofolate cyclohydrolase / formyltetrahydrofolate synthetase: pug.

## Reaction sequence 23
(1) beta-D-Glucose 6-phosphate <=> D-Glucono-1,5-lactone 6-phosphate. beta-D-Glucose 6-phosphate + NADP+ <=> D-Glucono-1,5-lactone 6-phosphate + NADPH + H+ (R02736, EC 1.1.1.363, 1.1.1.49). Catalysed by glucose-6-phosphate 1-dehydrogenase: Zw (123773956). Alternatively: beta-D-Glucose 6-phosphate + NAD+ <=> D-Glucono-1,5-lactone 6-phosphate + NADH + H+ (R10907, EC 1.1.1.363). Catalysed by glucose-6-phosphate 1-dehydrogenase: Zw.
(2) D-Glucono-1,5-lactone 6-phosphate <=> 6-Phospho-D-gluconate. D-Glucono-1,5-lactone 6-phosphate + H2O <=> 6-Phospho-D-gluconate (R02035, EC 3.1.1.31). Catalysed by 6-phosphogluconolactonase: Pgls (123759912).
(3) 6-Phospho-D-gluconate <=> D-Ribulose 5-phosphate. 6-Phospho-D-gluconate + NADP+ <=> D-Ribulose 5-phosphate + CO2 + NADPH + H+ (R01528, EC 1.1.1.44). Catalysed by 6-phosphogluconate dehydrogenase: Pgd (123746917). Alternatively: 6-Phospho-D-gluconate + NAD+ <=> D-Ribulose 5-phosphate + CO2 + NADH + H+ (R10221, EC 1.1.1.343). Catalysed by 6-phosphogluconate dehydrogenase: Pgd.

## Reaction sequence 24
(1) D-Fructose 6-phosphate + D-Glyceraldehyde 3-phosphate <=> D-Erythrose 4-phosphate + D-Xylulose 5-phosphate (R01067, EC 2.2.1.1). Catalysed by transketolase: 123767713.
(2) D-Erythrose 4-phosphate + D-Fructose 6-phosphate <=> Sedoheptulose 7-phosphate + D-Glyceraldehyde 3-phosphate. Sedoheptulose 7-phosphate + D-Glyceraldehyde 3-phosphate <=> D-Erythrose 4-phosphate + D-Fructose 6-phosphate (R08575, EC 2.2.1.2). Catalysed by transaldolase: Taldo (123763185).
(3) Sedoheptulose 7-phosphate + D-Glyceraldehyde 3-phosphate <=> D-Ribose 5-phosphate + D-Xylulose 5-phosphate (R01641, EC 2.2.1.1). Catalysed by transketolase: 123767713.
(4) D-Xylulose 5-phosphate <=> D-Ribulose 5-phosphate. D-Ribulose 5-phosphate <=> D-Xylulose 5-phosphate (R01529, EC 5.1.3.1). Catalysed by ribulose-phosphate 3-epimerase: Rpe (123757214).
(5) D-Ribulose 5-phosphate <=> D-Ribose 5-phosphate. D-Ribose 5-phosphate <=> D-Ribulose 5-phosphate (R01056, EC 5.3.1.6). Catalysed by ribose 5-phosphate isomerase A: Rpi (123764301).

## Reaction sequence 25
(1) Pantothenate <=> D-4'-Phosphopantothenate. ATP + Pantothenate <=> ADP + D-4'-Phosphopantothenate (R03018, EC 2.7.1.33). Catalysed by type II pantothenate kinase: fbl (123747360).
(2) D-4'-Phosphopantothenate <=> (R)-4'-Phosphopantothenoyl-L-cysteine. ATP + D-4'-Phosphopantothenate + L-Cysteine <=> AMP + Diphosphate + (R)-4'-Phosphopantothenoyl-L-cysteine (R04230, EC 6.3.2.51). Catalysed by phosphopantothenate---cysteine ligase (ATP): Ppcs (123762714).
(3) (R)-4'-Phosphopantothenoyl-L-cysteine <=> Pantetheine 4'-phosphate. (R)-4'-Phosphopantothenoyl-L-cysteine <=> Pantetheine 4'-phosphate + CO2 (R03269, EC 4.1.1.36). Catalysed by phosphopantothenoylcysteine decarboxylase: 123760889.
(4) Pantetheine 4'-phosphate <=> Dephospho-CoA. ATP + Pantetheine 4'-phosphate <=> Diphosphate + Dephospho-CoA (R03035, EC 2.7.7.3). Catalysed by phosphopantetheine adenylyltransferase / dephospho-CoA kinase: Ppat-Dpck (123770314).
(5) Dephospho-CoA <=> CoA. ATP + Dephospho-CoA <=> ADP + CoA (R00130, EC 2.7.1.24). Catalysed by phosphopantetheine adenylyltransferase / dephospho-CoA kinase: Ppat-Dpck.

## Reaction sequence 26
(1) Palmitoyl-CoA <=> 3-Dehydrosphinganine. Palmitoyl-CoA + L-Serine <=> 3-Dehydrosphinganine + CoA + CO2 (R01281, EC 2.3.1.50). Catalysed by serine palmitoyltransferase: lace (123771501).
(2) 3-Dehydrosphinganine <=> Sphinganine. Sphinganine + NADP+ <=> 3-Dehydrosphinganine + NADPH + H+ (R02978, EC 1.1.1.102). Catalysed by 3-dehydrosphinganine reductase: Kdsr (123769986).
(3) Sphinganine <=> Dihydroceramide. Acyl-CoA + Sphinganine <=> CoA + Dihydroceramide (R06517, EC 2.3.1.291). Catalysed by sphingoid base N-palmitoyltransferase: 123757625.
(4) Dihydroceramide <=> N-Acylsphingosine. Dihydroceramide + 2 Ferrocytochrome b5 + Oxygen + 2 H+ <=> N-Acylsphingosine + 2 Ferricytochrome b5 + 2 H2O (R06519, EC 1.14.19.17). Catalysed by sphingolipid 4-desaturase/C4-monooxygenase: ifc (123773128).
(5) N-Acylsphingosine <=> Sphingosine. N-Acylsphingosine + H2O <=> Fatty acid + Sphingosine (R01494, EC 3.5.1.23). Catalysed by acid ceramidase: 123744871, 123744886; neutral ceramidase: CDase (123763171).

## Reaction sequence 27
(1) (Glc)3 (GlcNAc)2 (Man)9 (Asn)1 <=> (Glc)2 (GlcNAc)2 (Man)9 (Asn)1. H2O + G00009 <=> beta-D-Glucose + G00171 (R05979, EC 3.2.1.106). Catalysed by mannosyl-oligosaccharide glucosidase: GCS1 (123756861).
(2) (Glc)2 (GlcNAc)2 (Man)9 (Asn)1 <=> (Glc)1 (GlcNAc)2 (Man)9 (Asn)1. H2O + G00171 <=> D-Glucose + G00010 (R05980, EC 3.2.1.207). Catalysed by mannosyl-oligosaccharide alpha-1,3-glucosidase: GCS2alpha (123762259).
(3) (Glc)1 (GlcNAc)2 (Man)9 (Asn)1 <=> (GlcNAc)2 (Man)9 (Asn)1. H2O + G00010 <=> D-Glucose + G00011 (R05981, EC 3.2.1.207). Catalysed by mannosyl-oligosaccharide alpha-1,3-glucosidase: GCS2alpha.
(4) (GlcNAc)2 (Man)9 (Asn)1 <=> (GlcNAc)2 (Man)8 (Asn)1. H2O + G00011 <=> D-Mannose + G10694 (R06722, EC 3.2.1.209). Catalysed by endoplasmic reticulum Man9GlcNAc2 1,2-alpha-mannosidase: alpha-Man-Ib (123755455).
(5) (GlcNAc)2 (Man)8 (Asn)1 <=> (GlcNAc)2 (Man)5 (Asn)1. G10694 + 3 H2O <=> G00012 + 3 D-Mannose (R12479, EC 3.2.1.113). Catalysed by mannosyl-oligosaccharide alpha-1,2-mannosidase: alpha-Man-Ia (123771070).

This pathway is Metabolic pathways - Procambarus clarkii (red swamp crayfish).
KEGG pathway pcla01100
